Thiamine metabolism in Lacticaseibacillus rhamnosus Lc 705
Subsystem of Lactobacillus rhamnosus Lc 705 (Tjmoutinho/Lactobacillus), a genome-scale metabolic model of Lacticaseibacillus rhamnosus Lc 705. It holds 7 reactions and 9 genes.
The model file names no subsystems; reactions are grouped by the subsystem or pathway that their identifiers have in BiGG, VMH, KEGG or MetaCyc, so a group may be only a fragment of its pathway.

1. ATP:thiamine diphosphotransferase (rxn00440_c), EC 2.7.6.2
   ATP + Thiamin ⇌ AMP + TPP + H+  (cytosol)
   Genes: 568704_._3_._peg_._1517

2. ATP:thiamin-phosphate phosphotransferase (rxn00438_c), EC 2.7.4.16
   ATP + H+ + Thiamine phosphate ⇌ ADP + TPP  (cytosol)
   Genes: 568704_._3_._peg_._1028

3. Thiamin hydrolase (rxn01537_c), EC 3.5.99.2
   H2O + Thiamin → H+ + Toxopyrimidine + 4-Methyl-5--2-hydroxyethyl-thiazole  (cytosol)
   Genes: 568704_._3_._peg_._327 or 568704_._3_._peg_._2673

4. ATP:4-amino-5-hydroxymethyl-2-methylpyrimidine 5-phosphotransferase (rxn02484_c), EC 2.7.1.49
   ATP + Toxopyrimidine ⇌ ADP + H+ + 4-Amino-5-phosphomethyl-2-methylpyrimidine  (cytosol)
   Genes: 568704_._3_._peg_._333 or 568704_._3_._peg_._617

5. ATP:4-amino-2-methyl-5-phosphomethylpyrimidine phosphotransferase (rxn03108_c), EC 2.7.4.7
   ATP + H+ + 4-Amino-5-phosphomethyl-2-methylpyrimidine ⇌ ADP + 4-Amino-2-methyl-5-diphosphomethylpyrimidine  (cytosol)
   Genes: 568704_._3_._peg_._333 or 568704_._3_._peg_._617

6. 2-methyl-4-amino-5-hydroxymethylpyrimidine-diphosphate:4-methyl-5-(2-phosphoethyl)-thiazole 2-methyl-4-aminopyridine-5-methenyltransferase (rxn02305_c), EC 2.5.1.3
   4-Methyl-5--2-phosphoethyl-thiazole + 4-Amino-2-methyl-5-diphosphomethylpyrimidine ⇌ PPi + Thiamine phosphate  (cytosol)
   Genes: 568704_._3_._peg_._332

7. ATP:4-methyl-5-(2-hydroxyethyl)-thiazole 2-phosphotransferase (rxn03075_c), EC 2.7.1.50
   ATP + 4-Methyl-5--2-hydroxyethyl-thiazole ⇌ ADP + H+ + 4-Methyl-5--2-phosphoethyl-thiazole  (cytosol)
   Genes: 568704_._3_._peg_._330 or 568704_._3_._peg_._331